Metabolic pathways - Arachis hypogaea (peanut) (part 11 of 14)
KEGG pathway ahf01100
Organism: Arachis hypogaea (peanut) (Eukaryotes > Plants > Eudicots > Pea family)
Genes are placed on KEGG's reference pathway by orthology. The organism may not use every step.

[Further reactions]
  Undecaprenyl-diphospho-N-acetylmuramoyl-L-alanyl-D-glutamyl-meso-2,6-diaminopimeloyl-D-alanyl-D-alanine <=> Undecaprenyl-diphospho-N-acetylmuramoyl-(N-acetylglucosamine)-L-alanyl-D-glutamyl-meso-2,6-diaminopimeloyl-D-alanyl-D-alanine. Undecaprenyl-diphospho-N-acetylmuramoyl-L-alanyl-D-glutamyl-meso-2,6-diaminopimeloyl-D-alanyl-D-alanine + UDP-N-acetyl-alpha-D-glucosamine <=> Undecaprenyl-diphospho-N-acetylmuramoyl-(N-acetylglucosamine)-L-alanyl-D-glutamyl-meso-2,6-diaminopimeloyl-D-alanyl-D-alanine + UDP (R05032, EC 2.4.1.227). Catalysed by UDP-N-acetylglucosamine--N-acetylmuramyl-(pentapeptide) pyrophosphoryl-undecaprenol N-acetylglucosamine transferase: 112734222, 112792056.
  UDP-glucose <=> D-Glucose 1-phosphate. UDP-glucose + H2O <=> UMP + D-Glucose 1-phosphate (R00287, EC 3.6.1.9). Catalysed by ectonucleotide pyrophosphatase/phosphodiesterase family member 1/3: 112732364, 112751348, 112790705, 112802013.
  Sucrose <=> D-Glucose + D-Fructose. Sucrose + H2O <=> D-Fructose + D-Glucose (R00801, EC 3.2.1.20, 3.2.1.26). Catalysed by alpha-glucosidase: 112741509, 112741510, 112741806, 112796213, 112796214, 112796215, 112796492; beta-fructofuranosidase: 112698193, 112706524, 112710153, 112710204, 112721015, 112728823, 112737389, 112749609, 112758467, 112758674, 112770733, 112772059, 112776149, 112779625, 112789463, 112800895, 112803145; beta-fructofuranosidase: 112695593, 112702963, 112705781, 112710698, 112712560, 112723200, 112733204, 112750496, 112759139, 112766653, 112775828, 112780138, 112791204, 112802714.
  alpha,alpha-Trehalose <=> D-Glucose. alpha,alpha-Trehalose + H2O <=> 2 D-Glucose (R00010, EC 3.2.1.28). Catalysed by alpha,alpha-trehalase: 112744717, 112798007.
  UDP-glucose <=> Sucrose. UDP-glucose + D-Fructose <=> UDP + Sucrose (R00806, EC 2.4.1.13). Catalysed by sucrose synthase: 112695778, 112696276, 112733763, 112738386, 112740751, 112750827, 112756421, 112790604, 112791679, 112802440.
  UDP-glucose <=> alpha,alpha'-Trehalose 6-phosphate. UDP-glucose + alpha-D-Glucose 6-phosphate <=> UDP + alpha,alpha'-Trehalose 6-phosphate (R02737, EC 2.4.1.15). Catalysed by trehalose 6-phosphate synthase/phosphatase: 112698930, 112703526, 112712048, 112722368, 112723507, 112733940, 112734196, 112735007, 112737785, 112750037, 112750695, 112772403, 112775610, 112789917, 112791815, 112792038, 112792762, 112802560.
  alpha,alpha'-Trehalose 6-phosphate <=> alpha,alpha-Trehalose. alpha,alpha'-Trehalose 6-phosphate + H2O <=> alpha,alpha-Trehalose + Orthophosphate (R02778, EC 3.1.3.12). Catalysed by trehalose 6-phosphate phosphatase: 112703167, 112705940, 112706160, 112715191, 112726491, 112729880, 112733310, 112737387, 112749607, 112766657, 112766883, 112767460, 112785527, 112789461, 112791267, 112800896; trehalose 6-phosphate synthase/phosphatase: 112698930, 112703526, 112712048, 112722368, 112723507, 112733940, 112734196, 112735007, 112737785, 112750037, 112750695, 112772403, 112775610, 112789917, 112791815, 112792038, 112792762, 112802560.
  Cellobiose <=> D-Glucose. Cellobiose + H2O <=> 2 D-Glucose (R00306, EC 3.2.1.21). Catalysed by beta-glucosidase: 112704082, 112704083, 112706618, 112706619, 112707544, 112707730, 112707731, 112716657, 112717990, 112728010, 112728011, 112728013, 112734146, 112736766, 112737841, 112743665, 112744392, 112749315, 112750401, 112750415, 112750419, 112751531, 112751533, 112751534, 112766352, 112766831, 112770945, 112771191, 112771239, 112771240, 112772452, 112772453, 112772668, 112772862, 112783111, 112783112, 112788861, 112788862, 112788864, 112789968, 112797052, 112797682, 112801832, 112801834, 112801838, 112801839, 112801842; beta-glucosidase: 112696961, 112702200, 112702870, 112716851, 112716852, 112716853, 112720028, 112741458, 112754842, 112765003, 112765206, 112783185, 112783186, 112783188, 112791998, 112796161, 140172914; beta-glucosidase: 112705587, 112705630, 112722942, 112722947, 112741191, 112741192, 112751027, 112795888, 112795890, 112802300.
  Cellulose <=> Cellodextrin. Cellulose + H2O <=> Cellulose + Cellodextrin (R11307, EC 3.2.1.4). Catalysed by endoglucanase: 112695758, 112695779, 112705967, 112706478, 112706709, 112717902, 112718316, 112722771, 112728259, 112728574, 112728635, 112732444, 112734160, 112736937, 112737087, 112737394, 112740676, 112741394, 112742112, 112743331, 112752083, 112752858, 112756422, 112756526, 112756565, 112766376, 112767340, 112771340, 112783910, 112789144, 112789467, 112790795, 112791999, 112794151, 112794354, 112795374, 112796100, 112803135, 140172931.
  Cellodextrin <=> Cellobiose. Cellodextrin + (n-2) H2O <=> (n-2) D-Glucose + Cellobiose (R02887, EC 3.2.1.21). Catalysed by beta-glucosidase: 112704082, 112704083, 112706618, 112706619, 112707544, 112707730, 112707731, 112716657, 112717990, 112728010, 112728011, 112728013, 112734146, 112736766, 112737841, 112743665, 112744392, 112749315, 112750401, 112750415, 112750419, 112751531, 112751533, 112751534, 112766352, 112766831, 112770945, 112771191, 112771239, 112771240, 112772452, 112772453, 112772668, 112772862, 112783111, 112783112, 112788861, 112788862, 112788864, 112789968, 112797052, 112797682, 112801832, 112801834, 112801838, 112801839, 112801842; beta-glucosidase: 112696961, 112702200, 112702870, 112716851, 112716852, 112716853, 112720028, 112741458, 112754842, 112765003, 112765206, 112783185, 112783186, 112783188, 112791998, 112796161, 140172914; beta-glucosidase: 112705587, 112705630, 112722942, 112722947, 112741191, 112741192, 112751027, 112795888, 112795890, 112802300.
  Cellodextrin <=> Cellobiose (R11308, EC 3.2.1.4). Catalysed by endoglucanase: 112695758, 112695779, 112705967, 112706478, 112706709, 112717902, 112718316, 112722771, 112728259, 112728574, 112728635, 112732444, 112734160, 112736937, 112737087, 112737394, 112740676, 112741394, 112742112, 112743331, 112752083, 112752858, 112756422, 112756526, 112756565, 112766376, 112767340, 112771340, 112783910, 112789144, 112789467, 112790795, 112791999, 112794151, 112794354, 112795374, 112796100, 112803135, 140172931.
  1,3-beta-D-Glucan <=> D-Glucose. 1,3-beta-D-Glucan + H2O <=> D-Glucose + 1,3-beta-D-Glucan (R00308, EC 3.2.1.39). Catalysed by glucan endo-1,3-beta-glucosidase 1/2/3: 112702542, 112705852, 112722890, 112733715, 112734163, 112741225, 112749983, 112764949, 112791644, 112792000, 112795923, 112801155; glucan endo-1,3-beta-glucosidase 4: 112736211, 112741003, 112792687, 112795701; glucan endo-1,3-beta-glucosidase 5/6: 112707796, 112755505, 112755650, 112771723.
  beta-D-Glucoside <=> D-Glucose. beta-D-Glucoside + H2O <=> D-Glucose + ROH (R03527, EC 3.2.1.21). Catalysed by beta-glucosidase: 112704082, 112704083, 112706618, 112706619, 112707544, 112707730, 112707731, 112716657, 112717990, 112728010, 112728011, 112728013, 112734146, 112736766, 112737841, 112743665, 112744392, 112749315, 112750401, 112750415, 112750419, 112751531, 112751533, 112751534, 112766352, 112766831, 112770945, 112771191, 112771239, 112771240, 112772452, 112772453, 112772668, 112772862, 112783111, 112783112, 112788861, 112788862, 112788864, 112789968, 112797052, 112797682, 112801832, 112801834, 112801838, 112801839, 112801842; beta-glucosidase: 112696961, 112702200, 112702870, 112716851, 112716852, 112716853, 112720028, 112741458, 112754842, 112765003, 112765206, 112783185, 112783186, 112783188, 112791998, 112796161, 140172914; beta-glucosidase: 112705587, 112705630, 112722942, 112722947, 112741191, 112741192, 112751027, 112795888, 112795890, 112802300.
  UDP-glucuronate <=> UDP-apiose. UDP-glucuronate <=> UDP-apiose + CO2 (R01386). Catalysed by UDP-apiose/xylose synthase: 112706856, 112736368, 112736414, 112769376, 112784464, 112785031.
  D-Glucuronolactone <=> D-Glucarate. D-Glucuronolactone + NAD+ + 2 H2O <=> D-Glucarate + NADH + H+ (R02957, EC 1.2.1.3). Catalysed by aldehyde dehydrogenase (NAD+): 112695582, 112703272, 112705758, 112706053, 112706654, 112707970, 112717712, 112720319, 112722365, 112723166, 112733037, 112733931, 112736727, 112741653, 112748899, 112750770, 112764215, 112765057, 112770600, 112773076, 112773183, 112788835, 112789616, 112791071, 112791810, 112796333, 112802492; aldehyde dehydrogenase family 7 member A1: 112738351, 112790524.
  (GlcNAc)3 (LFuc)1 (Man)3 (Asn)1 <=> (GlcNAc)3 (LFuc)2 (Man)3. GDP-L-fucose + G10770 <=> GDP + G05477 (R11318, EC 2.4.1.214). Catalysed by glycoprotein 3-alpha-L-fucosyltransferase: 112715584, 112782732.
  (GlcNAc)4 (Man)3 (Asn)1 <=> (GlcNAc)4 (Man)3 (Xyl)1 (Asn)1. UDP-D-xylose + G00015 <=> UDP + G00179 (R06016, EC 2.4.2.38). Catalysed by glycoprotein 2-beta-D-xylosyltransferase: 112720198, 112790609.
  (GlcNAc)4 (Man)3 (Xyl)1 (Asn)1 <=> (GlcNAc)4 (LFuc)1 (Man)3 (Xyl)1 (Asn)1. GDP-L-fucose + G00179 <=> GDP + G13056 (R09318, EC 2.4.1.214). Catalysed by glycoprotein 3-alpha-L-fucosyltransferase: 112715584, 112782732.
  Indole-3-acetaldehyde <=> Indole-3-acetate. Indole-3-acetaldehyde + NAD+ + H2O <=> Indole-3-acetate + NADH + H+ (R02678, EC 1.2.1.3). Catalysed by aldehyde dehydrogenase (NAD+): 112695582, 112703272, 112705758, 112706053, 112706654, 112707970, 112717712, 112720319, 112722365, 112723166, 112733037, 112733931, 112736727, 112741653, 112748899, 112750770, 112764215, 112765057, 112770600, 112773076, 112773183, 112788835, 112789616, 112791071, 112791810, 112796333, 112802492; aldehyde dehydrogenase family 7 member A1: 112738351, 112790524.
  Indolepyruvate <=> Indole-3-acetate. Indolepyruvate + NADPH + H+ + Oxygen <=> Indole-3-acetate + NADP+ + H2O + CO2 (R10181, EC 1.14.13.168). Catalysed by indole-3-pyruvate monooxygenase: 112695127, 112695855, 112695856, 112697452, 112698320, 112701543, 112704969, 112704986, 112705999, 112716177, 112719221, 112727194, 112729267, 112738113, 112741593, 112751197, 112755442, 112755591, 112755666, 112756355, 112757848, 112757850, 112758300, 112758853, 112763185, 112763847, 112763849, 112763850, 112763854, 112767421, 112790250, 112802149.
  (Indol-3-yl)acetamide <=> Indole-3-acetate. (Indol-3-yl)acetamide + H2O <=> Indole-3-acetate + Ammonia (R03096, EC 3.5.1.4). Catalysed by amidase: 112710862, 112732702, 112736277, 112736278, 112737047, 112737052, 112737328, 112737329, 112789054, 112789056, 112789407, 112792615.
  Indolylmethylthiohydroximate <=> Indolylmethyl-desulfoglucosinolate. Indolylmethylthiohydroximate + UDP-glucose <=> Indolylmethyl-desulfoglucosinolate + UDP (R08164, EC 2.4.1.195). Catalysed by N-hydroxythioamide S-beta-glucosyltransferase: 112750083, 112750681, 112801049, 112802569.
  L-Tryptophan <=> Indolepyruvate. L-Tryptophan + Pyruvate <=> Indolepyruvate + L-Alanine (R10180, EC 2.6.1.99). Catalysed by L-tryptophan---pyruvate aminotransferase: 112695941, 112722318, 112735514, 112746944, 112749973, 112766026, 112790455, 112791756, 112801160, 112801162.
  3,4-Dihydroxy-L-phenylalanine <=> L-Tyrosine. Oxygen + 2 L-Tyrosine <=> 2 3,4-Dihydroxy-L-phenylalanine (R00031, EC 1.10.3.1). Catalysed by polyphenol oxidase: 112714626, 112714627, 112733444, 112733447, 112734026, 112744320, 112744321, 112783291, 112784584, 112791431, 112791435, 112791885, 112797621, 112797622.
  3,4-Dihydroxy-L-phenylalanine <=> Dopaquinone. Oxygen + 2 3,4-Dihydroxy-L-phenylalanine <=> 2 Dopaquinone + 2 H2O (R00045, EC 1.10.3.1). Catalysed by polyphenol oxidase: 112714626, 112714627, 112733444, 112733447, 112734026, 112744320, 112744321, 112783291, 112784584, 112791431, 112791435, 112791885, 112797621, 112797622.
  3-Hydroxyanthranilate <=> Cinnavalininate. 2 3-Hydroxyanthranilate + 4 Oxygen <=> Cinnavalininate + 2 Superoxide + 2 Hydrogen peroxide + 2 H+ (R02670, EC 1.11.1.6). Catalysed by catalase: 112705704, 112705705, 112764307, 112764308.
  Nicotinate D-ribonucleotide <=> Nicotinate. Nicotinate D-ribonucleotide + Diphosphate + ADP + Orthophosphate <=> Nicotinate + 5-Phospho-alpha-D-ribose 1-diphosphate + ATP + H2O + H+ (R01724, EC 6.3.4.21). Catalysed by nicotinate phosphoribosyltransferase: 112720486, 112720667, 112748624, 112798950, 112799985, 112800569, 112802190.
  Nicotinate <=> Nicotinamide. Nicotinamide + H2O <=> Nicotinate + Ammonia (R01268, EC 3.5.1.19). Catalysed by nicotinamidase: 112733377, 112733837, 112791310, 112791731; nicotinamidase: 112783655.
  Nicotinate D-ribonucleotide <=> Deamino-NAD+. Deamino-NAD+ + H2O <=> AMP + Nicotinate D-ribonucleotide (R03004, EC 3.6.1.22, 3.6.1.9). Catalysed by ectonucleotide pyrophosphatase/phosphodiesterase family member 1/3: 112732364, 112751348, 112790705, 112802013; NAD+ diphosphatase: 112707866, 112782685.
  Nicotinate D-ribonucleotide <=> Nicotinate D-ribonucleoside. Nicotinate D-ribonucleotide + H2O <=> Nicotinate D-ribonucleoside + Orthophosphate (R03346, EC 3.1.3.5, 3.1.3.-). Catalysed by 5'/3'-nucleotidase: 112706537, 112749875, 112769021, 112801265; pyrimidine and pyridine-specific 5'-nucleotidase: 112710642.
  Nicotinate D-ribonucleoside <=> Nicotinate. Nicotinate D-ribonucleoside + H2O <=> Nicotinate + D-Ribose (R10046, EC 3.2.2.3). Catalysed by uridine nucleosidase: 112696676, 112728854, 112754494, 112758701, 112783103.
  NAD+ <=> NADP+. ATP + NAD+ <=> ADP + NADP+ (R00104, EC 2.7.1.23). Catalysed by NAD+ kinase: 112703530, 112706024, 112737195, 112755162, 112762592, 112789269.
  NAD+ <=> Nicotinamide. NAD+ + Histone N6-acetyl-L-lysine + H2O <=> Nicotinamide + Histone-L-lysine + O-Acetyl-ADP-ribose + H+ (R10633, EC 2.3.1.286). Catalysed by NAD-dependent protein deacetylase/lipoamidase sirtuin 4: 112707949, 112772780; NAD-dependent protein deacetylase sirtuin 6: 112720129, 112791112.
  NAD+ <=> Nicotinamide. NAD+ + Protein N6-acetyl-L-lysine + H2O <=> Nicotinamide + Protein lysine + O-Acetyl-ADP-ribose + H+ (R10634, EC 2.3.1.286). Catalysed by NAD-dependent protein deacetylase/lipoamidase sirtuin 4: 112707949, 112772780; NAD-dependent protein deacetylase sirtuin 6: 112720129, 112791112.
  dGDP <=> dGTP. dGTP + Pyruvate <=> dGDP + Phosphoenolpyruvate (R01858, EC 2.7.1.40). Catalysed by pyruvate kinase: 112696606, 112711157, 112711539, 112711585, 112727515, 112728884, 112729011, 112741923, 112747988, 112749929, 112751461, 112751883, 112754338, 112758846, 112759042, 112761457, 112775412, 112776029, 112777374, 112789640, 112796637, 112800416, 112801207, 112801888, 112802947, 140177242.
  dGDP <=> dGMP. ATP + dGMP <=> ADP + dGDP (R02090, EC 2.7.4.8). Catalysed by guanylate kinase: 112696046, 112741142, 112755700, 112795834.
  dCDP <=> dCMP. ATP + dCMP <=> ADP + dCDP (R01665, EC 2.7.4.14). Catalysed by UMP-CMP kinase: 112698278, 112730707, 112737397, 112755237, 112776527, 112789470.
  dCDP <=> dCMP. dCDP + H2O <=> dCMP + Orthophosphate (R01667, EC 3.6.1.12). Catalysed by dCTP diphosphatase: 112705749, 112708497, 112709899, 112722548, 112740426, 112766665, 112784070, 112794303.
  Links Enzyme N6-(lipoyl)lysine + 4-Methyl-2-oxopentanoate and [Dihydrolipoyllysine-residue (2-methylpropanoyl)transferase] S-(3-methylbutanoyl)dihydrolipoyllysine. 4-Methyl-2-oxopentanoate + Enzyme N6-(lipoyl)lysine <=> [Dihydrolipoyllysine-residue (2-methylpropanoyl)transferase] S-(3-methylbutanoyl)dihydrolipoyllysine + CO2 (R01702, EC 1.2.4.4). Catalysed by 2-oxoisovalerate dehydrogenase E1 component subunit alpha: 112703016, 112715939, 112771329, 112784210; 2-oxoisovalerate dehydrogenase E1 component subunit beta: 112727794, 112748248, 112751128, 112802214.
  (22S)-22-Hydroxycampest-4-en-3-one <=> Campest-4-en-3-one. Campest-4-en-3-one + Oxygen + [Reduced NADPH---hemoprotein reductase] <=> (22S)-22-Hydroxycampest-4-en-3-one + [Oxidized NADPH---hemoprotein reductase] + H2O (R07452, EC 1.14.14.178). Catalysed by steroid 22S-hydroxylase: 112749146, 112800701.
  22alpha-Hydroxy-5alpha-campestan-3-one <=> 5alpha-Campestan-3-one. 5alpha-Campestan-3-one + Oxygen + [Reduced NADPH---hemoprotein reductase] <=> 22alpha-Hydroxy-5alpha-campestan-3-one + [Oxidized NADPH---hemoprotein reductase] + H2O (R07453, EC 1.14.14.178). Catalysed by steroid 22S-hydroxylase: 112749146, 112800701.
  5alpha-Campestan-3-one <=> Campest-4-en-3-one. Campest-4-en-3-one + NADPH + H+ <=> 5alpha-Campestan-3-one + NADP+ (R07429, EC 1.3.1.22). Catalysed by steroid 5-alpha-reductase: 112743589, 112796966.
  6-Deoxoteasterone <=> 6-Deoxocathasterone. 6-Deoxocathasterone + Oxygen <=> 6-Deoxoteasterone + H2O (R07448, EC 1.14.-.-). Catalysed by 3-epi-6-deoxocathasterone 23-monooxygenase: 112749491, 112800770; 3-epi-6-deoxocathasterone 23-monooxygenase: 112706501, 112710103, 112772650, 112777343.
  3-Dehydro-6-deoxoteasterone <=> 6-Deoxoteasterone. 6-Deoxoteasterone + [Reduced NADPH---hemoprotein reductase] + Oxygen <=> 3-Dehydro-6-deoxoteasterone + [Oxidized NADPH---hemoprotein reductase] + 2 H2O (R12965, EC 1.14.19.79). Catalysed by 3beta,22alpha-dihydroxysteroid 3-dehydrogenase: 112702383, 112715406, 112715407, 112765910, 112784909.
  1,4-beta-D-Mannan <=> D-Mannose. 1,4-beta-D-Mannan + (n-1) H2O <=> n D-Mannose (R01332, EC 3.2.1.78). Catalysed by mannan endo-1,4-beta-mannosidase: 112695644, 112697993, 112705557, 112707125, 112726757, 112735730, 112737671, 112743865, 112749471, 112758424, 112767441, 112770937, 112789797, 112797234, 112800743, 140179775.
  GDP-mannose <=> GDP-L-gulose (R07672, EC 5.1.3.18). Catalysed by GDP-D-mannose 3', 5'-epimerase: 112695425, 112758272.
  GDP-L-gulose <=> GDP-L-galactose (R07673, EC 5.1.3.-). Catalysed by GDP-D-mannose 3', 5'-epimerase: 112695425, 112758272.
  Ascorbate <=> Dehydroascorbate. Oxygen + 2 Ascorbate <=> 2 Dehydroascorbate + 2 H2O (R00068, EC 1.10.3.3). Catalysed by L-ascorbate oxidase: 112702168, 112720309, 112734156, 112734158, 112734159, 112740846, 112741915, 112741916, 112741917, 112764247, 112789707, 112791994, 112791995, 112791996, 112795565, 112796630, 112796633, 112796634.
  Ascorbate <=> Monodehydroascorbate. NAD+ + 2 Ascorbate <=> NADH + 2 Monodehydroascorbate + H+ (R00095, EC 1.6.5.4). Catalysed by monodehydroascorbate reductase (NADH): 112696669, 112697310, 112728860, 112732608, 112744255, 112754484, 112755216, 112758770, 112790853, 112797562.
  Ascorbate <=> Dehydroascorbate. Ascorbate + Hydrogen peroxide <=> Dehydroascorbate + 2 H2O (R00644, EC 1.11.1.11). Catalysed by L-ascorbate peroxidase: 112706052, 112707898, 112708373, 112736565, 112737011, 112747725, 112764605, 112771587, 112772858, 112786625, 112789081, 112800332.
  Ascorbate <=> Dehydroascorbate. Dehydroascorbate + 2 Glutathione <=> Glutathione disulfide + Ascorbate (R01108, EC 1.8.5.1). Catalysed by glutathione dehydrogenase/transferase: 112712312, 112733706, 112770022, 112776849, 112791636, 112795103.
  Ascorbate <=> Monodehydroascorbate. 2 Ascorbate + Hydrogen peroxide <=> 2 Monodehydroascorbate + 2 H2O (R09540, EC 1.11.1.11). Catalysed by L-ascorbate peroxidase: 112706052, 112707898, 112708373, 112736565, 112737011, 112747725, 112764605, 112771587, 112772858, 112786625, 112789081, 112800332.
  Formate <=> CO2. Formate + NAD+ <=> H+ + CO2 + NADH (R00519, EC 1.17.1.9). Catalysed by formate dehydrogenase: 112750796, 112802465.
  Oxalate <=> Oxalyl-CoA. ATP + Oxalate + CoA <=> AMP + Diphosphate + Oxalyl-CoA (R01558, EC 6.2.1.8). Catalysed by oxalate---CoA ligase: 112751804, 112802865.
  4-Guanidinobutanamide <=> 4-Guanidinobutanoate. 4-Guanidinobutanamide + H2O <=> 4-Guanidinobutanoate + Ammonia (R03180, EC 3.5.1.4). Catalysed by amidase: 112710862, 112732702, 112736277, 112736278, 112737047, 112737052, 112737328, 112737329, 112789054, 112789056, 112789407, 112792615.
  Indole <=> L-Tryptophan. L-Serine + Indole <=> L-Tryptophan + H2O (R00674, EC 4.2.1.20). Catalysed by tryptophan synthase alpha chain: 112696262, 112755258; tryptophan synthase beta chain: 112719775, 112720292, 112749907, 112789801, 112795545, 112801237; tryptophan synthase beta chain: 112716665, 112783928.
  Pyridoxal phosphate <=> Pyridoxamine phosphate. Pyridoxamine phosphate + H2O + Oxygen <=> Pyridoxal phosphate + Ammonia + Hydrogen peroxide (R00277, EC 1.4.3.5). Catalysed by pyridoxamine 5'-phosphate oxidase: 112708073, 112726522.
  Pyridoxamine phosphate <=> Pyridoxamine. ATP + Pyridoxamine <=> ADP + Pyridoxamine phosphate (R02493, EC 2.7.1.35). Catalysed by pyridoxine kinase: 112696760, 112710727, 112754601, 112791610.
  Pyridoxamine phosphate <=> Pyridoxamine. Pyridoxamine + Orthophosphate <=> Pyridoxamine phosphate + H2O (R02494, EC 3.1.3.74). Catalysed by pyridoxal phosphate phosphatase PHOSPHO2: 112705767, 112710085, 112710087, 112772878, 112776098, 112776456.
  D-Gluconic acid <=> 6-Phospho-D-gluconate. ATP + D-Gluconic acid <=> ADP + 6-Phospho-D-gluconate (R01737, EC 2.7.1.12). Catalysed by gluconokinase: 112740933, 112749777, 112795653, 112801366.
  O-Phospho-L-serine <=> L-Cysteine. O-Phospho-L-serine + Hydrogen sulfide <=> L-Cysteine + Orthophosphate (R07274, EC 2.5.1.47). Catalysed by cysteine synthase: 112701829, 112710946, 112710947, 112721253, 112727447, 112733601, 112749873, 112750179, 112764727, 112769583, 112775834, 112784599, 112791562, 112800942, 112801267.
  4-Amino-5-aminomethyl-2-methylpyrimidine <=> 4-Amino-5-hydroxymethyl-2-methylpyrimidine. 4-Amino-5-aminomethyl-2-methylpyrimidine + H2O <=> 4-Amino-5-hydroxymethyl-2-methylpyrimidine + Ammonia (R09993, EC 3.5.99.-). Catalysed by thiamine phosphate phosphatase / amino-HMP aminohydrolase: 112710958, 112775392.
  Androstenedione <=> 5alpha-Androstane-3,17-dione. 5alpha-Androstane-3,17-dione + NADP+ <=> Androstenedione + NADPH + H+ (R10242, EC 1.3.1.22). Catalysed by 3-oxo-5-alpha-steroid 4-dehydrogenase 3 / polyprenol reductase: 112726933, 112729143, 112771455, 112789130, 140172822.
  Estrone <=> Estradiol-17beta. Estradiol-17beta + NAD+ <=> Estrone + NADH + H+ (R02352, EC 1.1.1.62). Catalysed by 17beta-estradiol 17-dehydrogenase / very-long-chain 3-oxoacyl-CoA reductase: 112715087, 112715088, 112718162, 112734334, 112735604, 112782541, 112784052, 112784975, 112792154.
  Estriol <=> 16alpha-Hydroxyestrone. Estriol + NAD+ <=> 16alpha-Hydroxyestrone + NADH + H+ (R04681, EC 1.1.1.62). Catalysed by 17beta-estradiol 17-dehydrogenase / very-long-chain 3-oxoacyl-CoA reductase: 112715087, 112715088, 112718162, 112734334, 112735604, 112782541, 112784052, 112784975, 112792154.
  Estriol <=> 16alpha-Hydroxyestrone. Estriol + NADP+ <=> 16alpha-Hydroxyestrone + NADPH + H+ (R04682, EC 1.1.1.62). Catalysed by 17beta-estradiol 17-dehydrogenase / very-long-chain 3-oxoacyl-CoA reductase: 112715087, 112715088, 112718162, 112734334, 112735604, 112782541, 112784052, 112784975, 112792154.
  Estrone <=> Estradiol-17beta. Estradiol-17beta + NADP+ <=> Estrone + NADPH + H+ (R02353, EC 1.1.1.62). Catalysed by 17beta-estradiol 17-dehydrogenase / very-long-chain 3-oxoacyl-CoA reductase: 112715087, 112715088, 112718162, 112734334, 112735604, 112782541, 112784052, 112784975, 112792154.
  Thymidine <=> dTMP. ATP + Thymidine <=> ADP + dTMP (R01567, EC 2.7.1.21). Catalysed by thymidine kinase: 112709665, 112709689, 112709694, 112728978, 112742171, 112751958, 112760802, 112779582, 112796019.
  dTMP <=> dTDP. dTDP + H2O <=> dTMP + Orthophosphate (R02092, EC 3.6.1.5). Catalysed by apyrase: 112750372, 112801619; apyrase: 112697026, 112697027, 112716873, 112754913, 112754914, 112754915, 112784188.
  dTDP <=> dTTP. dTTP + H2O <=> dTDP + Orthophosphate (R02095, EC 3.6.1.5). Catalysed by apyrase: 112750372, 112801619; apyrase: 112697026, 112697027, 112716873, 112754913, 112754914, 112754915, 112784188.
  dTTP <=> dTMP. dTTP + H2O <=> dTMP + Diphosphate (R11323, EC 3.6.1.9). Catalysed by ectonucleotide pyrophosphatase/phosphodiesterase family member 1/3: 112732364, 112751348, 112790705, 112802013.
  Thymidine <=> dTMP. dTMP + H2O <=> Thymidine + Orthophosphate (R01569, EC 3.1.3.5, 3.1.3.89). Catalysed by 5'/3'-nucleotidase: 112706537, 112749875, 112769021, 112801265; 5'-deoxynucleotidase: 112699302, 112723484, 112750494, 112802717.
  8-Amino-7-oxononanoate <=> 7,8-Diaminononanoate. Spermidine + 8-Amino-7-oxononanoate <=> N-(3-Aminopropyl)-4-aminobutanal + 7,8-Diaminononanoate (R13517, EC 2.6.1.127). Catalysed by bifunctional dethiobiotin synthetase / spermidine---8-amino-7-oxononanoate transaminase: 112698453, 112723529.
  7,8-Diaminononanoate <=> 8-Amino-7-(carboxyamino)nonanoate. 7,8-Diaminononanoate + CO2 <=> 8-Amino-7-(carboxyamino)nonanoate (R12933, EC 6.3.3.3). Catalysed by bifunctional dethiobiotin synthetase / spermidine---8-amino-7-oxononanoate transaminase: 112698453, 112723529.
  Biotin <=> Biotinyl-5'-AMP. ATP + Biotin <=> Diphosphate + Biotinyl-5'-AMP (R01074, EC 6.3.4.10, 6.3.4.11, 6.3.4.15, 6.3.4.9). Catalysed by biotin---protein ligase: 112706108, 112764050.
  Biotinyl-5'-AMP <=> Holo-[carboxylase]. Biotinyl-5'-AMP + Apo-[carboxylase] <=> AMP + Holo-[carboxylase] (R05145, EC 6.3.4.10, 6.3.4.11, 6.3.4.15, 6.3.4.9). Catalysed by biotin---protein ligase: 112706108, 112764050.
  Allantoate <=> (S)-Ureidoglycine. Allantoate + H2O <=> (S)-Ureidoglycine + Ammonia + CO2 (R02423, EC 3.5.3.9). Catalysed by allantoate deiminase: 112741807, 112796493.
  (S)-Ureidoglycine <=> (S)-Ureidoglycolate. (S)-Ureidoglycine + H2O <=> (S)-Ureidoglycolate + Ammonia (R05554, EC 3.5.3.26). Catalysed by (S)-ureidoglycine aminohydrolase: 112720740, 112801890.
  (S)-Ureidoglycolate <=> Ammonia + Glyoxylate. (S)-Ureidoglycolate + H2O <=> Glyoxylate + 2 Ammonia + CO2 (R00469, EC 3.5.1.116). Catalysed by ureidoglycolate amidohydrolase: 112711255, 112776056.
  Urea <=> HCO3-. Urea + 2 H2O <=> HCO3- + 2 Ammonia (R13420, EC 3.5.1.5). Catalysed by urease: 112715039, 112783261.
  HCO3- <=> CO2. HCO3- + H+ <=> CO2 + H2O (R10092, EC 4.2.1.1). Catalysed by carbonic anhydrase: 112703260, 112714812, 112733359, 112733913, 112750815, 112766258, 112785085, 112791300, 112791796, 112802451; carbonic anhydrase: 112698171, 112698172, 112728839, 112728932, 112735701, 112735702, 112735703, 112736476, 112758042, 112758587, 112759840, 112769234, 112785754, 112785763, 112785772.
  ADP-glucose <=> D-Glucose 1-phosphate. ADP-glucose + H2O <=> AMP + D-Glucose 1-phosphate (R00951, EC 3.6.1.21). Catalysed by ADP-sugar diphosphatase: 112703682, 112721361, 112721811, 112740421, 112748680, 112772472, 112776270, 112794890, 112794950, 112803296.
  Starch <=> Dextrin. Starch <=> Dextrin + Maltose (R02112, EC 3.2.1.1, 3.2.1.2). Catalysed by alpha-amylase: 112696415, 112697841, 112697844, 112734032, 112744567, 112750202, 112755939, 112756139, 112756142, 112791891, 112797865, 112800921; beta-amylase: 112707033, 112720712, 112732401, 112737574, 112744089, 112747571, 112750836, 112773182, 112789697, 112790731, 112797454, 112800177, 112801517, 112802430.
  Maltodextrin <=> Maltose. Maltodextrin + H2O <=> Maltose (R11262, EC 3.2.1.1, 3.2.1.2). Catalysed by alpha-amylase: 112696415, 112697841, 112697844, 112734032, 112744567, 112750202, 112755939, 112756139, 112756142, 112791891, 112797865, 112800921; beta-amylase: 112707033, 112720712, 112732401, 112737574, 112744089, 112747571, 112750836, 112773182, 112789697, 112790731, 112797454, 112800177, 112801517, 112802430.
  Maltose <=> D-Glucose. Maltose + H2O <=> 2 D-Glucose (R00028, EC 3.2.1.20). Catalysed by alpha-glucosidase: 112741509, 112741510, 112741806, 112796213, 112796214, 112796215, 112796492.
  Maltose <=> D-Glucose. Amylose + n D-Glucose <=> n Maltose (R05196, EC 2.4.1.25). Catalysed by 4-alpha-glucanotransferase: 112696786, 112715829, 112754644, 112754822, 112783383.
  6-Pyruvoyltetrahydropterin <=> 6-Lactoyl-5,6,7,8-tetrahydropterin. 6-Lactoyl-5,6,7,8-tetrahydropterin + NADP+ <=> 6-Pyruvoyltetrahydropterin + NADPH + H+ (R04285, EC 1.1.1.184). Catalysed by carbonyl reductase 1: 112703021, 112708036, 112733602, 112771091, 112771254, 112791563.
  7,8-Dihydrobiopterin <=> Sepiapterin. 7,8-Dihydrobiopterin + NADP+ <=> Sepiapterin + NADPH + H+ (R02975, EC 1.1.1.184). Catalysed by carbonyl reductase 1: 112703021, 112708036, 112733602, 112771091, 112771254, 112791563.
  4a-Hydroxytetrahydrobiopterin <=> Dihydrobiopterin. 4a-Hydroxytetrahydrobiopterin <=> Dihydrobiopterin + H2O (R04734, EC 4.2.1.96). Catalysed by 4a-hydroxytetrahydrobiopterin dehydratase: 112716741, 112782844, 112802124.
  O-Acetyl-L-serine <=> S-Sulfo-L-cysteine. O-Acetyl-L-serine + Thiosulfate <=> S-Sulfo-L-cysteine + Acetate (R03132, EC 2.5.1.144). Catalysed by S-sulfo-L-cysteine synthase (O-acetyl-L-serine-dependent): 112696861, 112754722.
  Naringenin <=> Naringenin 7-O-beta-D-glucoside. Naringenin 7-O-beta-D-glucoside + H2O <=> Naringenin + beta-D-Glucose (R13081, EC 3.2.1.21). Catalysed by beta-glucosidase: 112696961, 112702200, 112702870, 112716851, 112716852, 112716853, 112720028, 112741458, 112754842, 112765003, 112765206, 112783185, 112783186, 112783188, 112791998, 112796161, 140172914; beta-glucosidase: 112705587, 112705630, 112722942, 112722947, 112741191, 112741192, 112751027, 112795888, 112795890, 112802300.
  Apigenin <=> Luteolin. Apigenin + [Reduced NADPH---hemoprotein reductase] + Oxygen <=> Luteolin + [Oxidized NADPH---hemoprotein reductase] + H2O (R06537, EC 1.14.14.82). Catalysed by flavonoid 3'-monooxygenase: 112716295, 112783881.
  Apigenin <=> Naringenin. Naringenin + [Reduced NADPH---hemoprotein reductase] + Oxygen <=> Apigenin + [Oxidized NADPH---hemoprotein reductase] + 2 H2O (R12278, EC 1.14.19.76). Catalysed by flavone synthase II: 112736589, 112768987.
  Tyramine <=> 4-Hydroxyphenylacetaldehyde. Tyramine + H2O + Oxygen <=> 4-Hydroxyphenylacetaldehyde + Ammonia + Hydrogen peroxide (R02382, EC 1.4.3.21). Catalysed by primary-amine oxidase: 112705224, 112707518, 112711799, 112711800, 112711801, 112723000, 112736288, 112737643, 112749961, 112772978, 112775067, 112778213, 112778214, 112790449, 112801171.
  Very-long-chain acyl-CoA <=> Very-long-chain trans-2,3-dehydroacyl-CoA. Very-long-chain acyl-CoA + NADP+ <=> Very-long-chain trans-2,3-dehydroacyl-CoA + NADPH + H+ (R10828, EC 1.3.1.93). Catalysed by very-long-chain enoyl-CoA reductase: 112702185, 112766158.
  1,3-Diaminopropane <=> 3-Aminopropanal. 1,3-Diaminopropane + Oxygen + H2O <=> 3-Aminopropanal + Ammonia + Hydrogen peroxide (R03139, EC 1.4.3.21). Catalysed by primary-amine oxidase: 112705224, 112707518, 112711799, 112711800, 112711801, 112723000, 112736288, 112737643, 112749961, 112772978, 112775067, 112778213, 112778214, 112790449, 112801171.
  (S)-4-Hydroxymandelonitrile <=> Dhurrin. Dhurrin + H2O <=> (S)-4-Hydroxymandelonitrile + beta-D-Glucose (R10035, EC 3.2.1.21). Catalysed by beta-glucosidase: 112704082, 112704083, 112706618, 112706619, 112707544, 112707730, 112707731, 112716657, 112717990, 112728010, 112728011, 112728013, 112734146, 112736766, 112737841, 112743665, 112744392, 112749315, 112750401, 112750415, 112750419, 112751531, 112751533, 112751534, 112766352, 112766831, 112770945, 112771191, 112771239, 112771240, 112772452, 112772453, 112772668, 112772862, 112783111, 112783112, 112788861, 112788862, 112788864, 112789968, 112797052, 112797682, 112801832, 112801834, 112801838, 112801839, 112801842; beta-glucosidase: 112696961, 112702200, 112702870, 112716851, 112716852, 112716853, 112720028, 112741458, 112754842, 112765003, 112765206, 112783185, 112783186, 112783188, 112791998, 112796161, 140172914; beta-glucosidase: 112705587, 112705630, 112722942, 112722947, 112741191, 112741192, 112751027, 112795888, 112795890, 112802300.
  Sphinganine <=> Sphinganine 1-phosphate. ATP + Sphinganine <=> ADP + Sphinganine 1-phosphate (R02976, EC 2.7.1.91). Catalysed by sphingosine kinase: 112714663, 112783948.
  Sphinganine 1-phosphate <=> Ethanolamine phosphate. Sphinganine 1-phosphate <=> Ethanolamine phosphate + Hexadecanal (R02464, EC 4.1.2.27). Catalysed by sphinganine-1-phosphate aldolase: 112744829, 112798119.
  Sphinganine <=> Dihydroceramide. Dihydroceramide + H2O <=> Fatty acid + Sphinganine (R06518, EC 3.5.1.23). Catalysed by dihydroceramidase: 112722844; neutral ceramidase: 112701766, 112708820, 112720062, 112720890, 112764251, 112777892, 112791739.
  Dihydroceramide <=> Phytoceramide. Dihydroceramide + 2 Ferrocytochrome b5 + Oxygen + 2 H+ <=> Phytoceramide + 2 Ferricytochrome b5 + H2O (R06526, EC 1.14.18.5). Catalysed by sphinganine C4-monooxygenase: 112712501, 112750359, 112776107, 112801607.
  Sphinganine <=> Phytosphingosine. Sphinganine + 2 Ferrocytochrome b5 + Oxygen + 2 H+ <=> Phytosphingosine + 2 Ferricytochrome b5 + H2O (R06525, EC 1.14.18.5). Catalysed by sphinganine C4-monooxygenase: 112712501, 112750359, 112776107, 112801607.
  Phytosphingosine <=> Phytoceramide. Phytoceramide + H2O <=> Fatty acid + Phytosphingosine (R06528, EC 3.5.1.23). Catalysed by neutral ceramidase: 112701766, 112708820, 112720062, 112720890, 112764251, 112777892, 112791739.
  N-Acylsphingosine <=> Ceramide 1-phosphate. ATP + N-Acylsphingosine <=> ADP + Ceramide 1-phosphate (R01495, EC 2.7.1.138). Catalysed by ceramide kinase: 112716892, 112783083.
